One subsystem of AGORA2 Citrobacter freundii str ballerup 7851 39, a genome-scale metabolic model of Citrobacter freundii str ballerup 7851 39, version 2.01: 43 reactions and 42 genes.

- CMP + 2 H+ + Plasmenylethanolamine <=> 1-Alkenyl-2-acylglycerol + CDP-ethanolamine(1-) in the cytosol. R07384, encoded by CFB_RS22950 or WP_016151694.1. MetaNetX MNXR17268.
- Ethanolamine => Acetaldehyde + Ammonium in the cytosol. Ethanolamine ammonia-lyase (EC 4.3.1.7), encoded by (CFB_RS12070 or eutB [WP_003038029.1]) or (CFB_RS12065 or WP_016153947.1) or (WP_016153410.1 or CFB_RS08665 or CFB_RS11820). Rhea 15316; KEGG R00749; MetaNetX MNXR97968.
- Ethanolamine + phosphate => (2-Aminoethyl)phosphonate + Hydrogen peroxide in the cytosol. Ethanolamine phosphorylase (EC 4.99.1.-), encoded by CFB_RS20525 or CFB_RS09580. MetaNetX MNXR15609.
- Acetyl-CoA + D-Glucosamine 1-phosphate => N-Acetyl-D-glucosamine 1-phosphate + CoA + H+ in the cytosol. glucosamine-1-phosphate N-acetyltransferase (EC 2.3.1.157), encoded by 670484.3.3606_5_4.peg. MetaNetX MNXR2417.
- ATP + Ammonium + Undecaprenyl-diphospho-N-acetylmuramoyl-(N-acetylglucosamine)-L-alanyl-D-glutamyl-L-lysyl-D-alanyl-D-alanine => ADP + H+ + phosphate + Undecaprenyl-diphospho-N-acetylmuramoyl-(N-acetylglucosamine)-L-alanyl-D-glutaminyl-L-lysyl-D-alanyl-D-alanine in the cytosol. glutamine synthetase (uaaAgld) (EC 6.3.1.2), encoded by CFB_RS18185. MetaNetX MNXR83019.
- Glycerol 3-phosphate + fa6coa,Iso-C16:0 CoA Isohexadecanoyl-CoA <=> 1-hexadecanoyl-sn-glycerol 3-phosphate + CoA in the cytosol. Hexadecanoyl(palmitoyl)-glycerol-3-phosphate O-acyltransferase, encoded by (CFB_RS17395 or WP_016154536.1) or (CFB_RS15490 and CFB_RS04205). MetaNetX MNXR80496.
- dTDP-4-dehydro-6-deoxy-alpha-D-glucose(2-) <=> dTDP-3-oxo-6-deoxy-alpha-D-glucose in the cytosol. dTDP-4-oxo-6-deoxy-D-glucose isomerase, encoded by WP_019077755.1.
- D-Glucosamine 1-phosphate <=> D-Glucosamine 6-phosphate in the cytosol. phosphoglucosamine mutase (EC 5.4.2.10), encoded by 670484.3.3197_3.peg. MetaNetX MNXR4183.
- Glycerol 3-phosphate + Stearoyl-CoA (n-C18:0CoA) => 1-octadecanoyl-sn-glycerol 3-phosphate + CoA in the cytosol. Stearoyl-glycerol-3-phosphate O-acyltransferase, encoded by (WP_016154536.1 or CFB_RS17395) or (CFB_RS04205 and CFB_RS15490). MetaNetX MNXR92341.
- Glycerol 3-phosphate + Tetradecanoyl-CoA (n-C14:0CoA) <=> 1-tetradecanoyl-sn-glycerol 3-phosphate + CoA in the cytosol. Tetradecanoyl-CoA(myristoyl)-glycerol-3-phosphate O-acyltransferase, encoded by (WP_016154536.1 or CFB_RS17395) or (CFB_RS04205 and CFB_RS15490). MetaNetX MNXR28660.
- dTDP-4-dehydro-6-deoxy-alpha-D-glucose(2-) + L-glutamate => 2-Oxoglutarate + dTDP-4-amino-4,6-dideoxy-D-galactose in the cytosol. dTDP-4-amino-4,6-dideoxy-D-glucose transaminase (EC 2.6.1.59), encoded by CFB_RS23805. MetaNetX MNXR76035.
- Acetyl-CoA + dTDP-4-amino-4,6-dideoxy-D-galactose => CoA + dTDP-4-acetamido-4,6-dideoxy-D-galactose + H+ in the cytosol. dTDP-4-amino-4,6-dideoxy-D-glucose acetyltransferase (EC 2.3.1.210), encoded by CFB_RS23810. MetaNetX MNXR94268.
- dTDP-4-dehydro-6-deoxy-alpha-D-glucose(2-) => dTDP-4-dehydro-6-deoxy-L-mannose(2-) in the cytosol. DTDP-4-Dehydrorhamnose 3, 5-Epimerase (EC 5.1.3.13), encoded by CFB_RS09890 or WP_019077125.1. MetaNetX MNXR74752.
- dTDP-4-oxo-2,6-dideoxy-L-mannose <=> dTDP 1-ester with 2,6-dideoxy-L-erythro-hexopyranos-3-ulose in the cytosol. TDP-4-keto-6-deoxyhexose 3,4-isomerase, encoded by WP_019077755.1.
- Myristoyllipoteichoic acid (n=24), linked, unsubstituted + 24 UDP-N-acetyl-alpha-D-glucosamine(2-) <=> 24 H+ + Myristoyllipoteichoic acid (n=24), linked, N-acetyl-D-glucosamine + 24 UDP in the cytosol. myristoyl-lipoteichoic acid synthesis (n=24), linked, N-acetylglucosamine substituted (EC 2.7.8.-), encoded by CFB_RS23840. MetaNetX MNXR67455.
- Palmitoyllipoteichoic acid (n=24), linked, unsubstituted + 24 UDP-N-acetyl-alpha-D-glucosamine(2-) <=> 24 H+ + Palmitoyllipoteichoic acid (n=24), linked, N-acetyl-D-glucosamine + 24 UDP in the cytosol. palmitoyl-lipoteichoic acid synthesis (n=24), linked, N-acetylglucosamine substituted (EC 2.7.8.-), encoded by CFB_RS23840. MetaNetX MNXR67454.
- Stearoyllipoteichoic acid (n=24), linked, unsubstituted + 24 UDP-N-acetyl-alpha-D-glucosamine(2-) <=> 24 H+ + Stearoyllipoteichoic acid (n=24), linked, N-acetyl-D-glucosamine + 24 UDP in the cytosol. stearoyl-lipoteichoic acid synthesis (n=24), linked, N-acetylglucosamine substituted (EC 2.7.8.-), encoded by CFB_RS23840. MetaNetX MNXR67456.
- Anteisopentadecanoyllipoteichoic acid (n=24), linked, unsubstituted + 24 UDP-N-acetyl-alpha-D-glucosamine(2-) <=> Anteisopentadecanoyllipoteichoic acid (n=24), linked, N-acetyl-D-glucosamine + 24 H+ + 24 UDP in the cytosol. anteisopentadecanoyl-lipoteichoic acid synthesis (n=24), linked, N-acetylglucosamine substituted (EC 2.7.8.-), encoded by CFB_RS23840. MetaNetX MNXR67461.
- Anteisoheptadecanoyllipoteichoic acid (n=24), linked, unsubstituted + 24 UDP-N-acetyl-alpha-D-glucosamine(2-) <=> Anteisoheptadecanoyllipoteichoic acid (n=24), linked, N-acetyl-D-glucosamine + 24 H+ + 24 UDP in the cytosol. anteisoheptadecanoyl-lipoteichoic acid synthesis (n=24), linked, N-acetylglucosamine substituted (EC 2.7.8.-), encoded by CFB_RS23840. MetaNetX MNXR67458.
- Isotetradecanoyllipoteichoic acid (n=24), linked, unsubstituted + 24 UDP-N-acetyl-alpha-D-glucosamine(2-) <=> 24 H+ + Isotetradecanoyllipoteichoic acid (n=24), linked, N-acetyl-D-glucosamine + 24 UDP in the cytosol. isotetradecanoyl-lipoteichoic acid synthesis (n=24), linked, N-acetylglucosamine substituted (EC 2.7.8.-), encoded by CFB_RS23840. MetaNetX MNXR67459.
- Isopentadecanoyllipoteichoic acid (n=24), linked, unsubstituted + 24 UDP-N-acetyl-alpha-D-glucosamine(2-) <=> 24 H+ + Isopentadecanoyllipoteichoic acid (n=24), linked, N-acetyl-D-glucosamine + 24 UDP in the cytosol. isopentadecanoyl-lipoteichoic acid synthesis (n=24), linked, N-acetylglucosamine substituted (EC 2.7.8.-), encoded by CFB_RS23840. MetaNetX MNXR67460.
- Isohexadecanoyllipoteichoic acid (n=24), linked, unsubstituted + 24 UDP-N-acetyl-alpha-D-glucosamine(2-) <=> 24 H+ + Isohexadecanoyllipoteichoic acid (n=24), linked, N-acetyl-D-glucosamine + 24 UDP in the cytosol. isohexadecanoyl-lipoteichoic acid synthesis (n=24), linked, N-acetylglucosamine substituted (EC 2.7.8.-), encoded by CFB_RS23840. MetaNetX MNXR67462.
- Isoheptadecanoyllipoteichoic acid (n=24), linked, unsubstituted + 24 UDP-N-acetyl-alpha-D-glucosamine(2-) <=> 24 H+ + Isoheptadecanoyllipoteichoic acid (n=24), linked, N-acetyl-D-glucosamine + 24 UDP in the cytosol. isoheptadecanoyl-lipoteichoic acid synthesis (n=24), linked, N-acetylglucosamine substituted (EC 2.7.8.-), encoded by CFB_RS23840. MetaNetX MNXR67457.
- Peptidoglycan polymer (n-1 subunits) + Prenol-45n teichoic acid-alanine substituted <=> glycerol teichoic acid (n=45), linked, D-ala substituted + Undecaprenyl phosphate in the cytosol. Teichoic acid D-alanine substituted export, encoded by unknown gene and CFB_RS09875. MetaNetX MNXR28654.
- UDP-N-acetyl-alpha-D-glucosamine(2-) + Undecaprenyl phosphate => UMP + Undecaprenyl diphospho N-acetyl-glucosamine in the cytosol. UDP-N-acetylglucosamine:undecaprenylphosphate N-acetylglucosamine -1-phosphate transferase (EC 2.7.8.33), encoded by CFB_RS23840. MetaNetX MNXR81467.
- UDP-N-acetylmuramoyl-L-alanyl-gamma-D-glutamyl-L-lysyl-D-alanyl-D-alanine + Undecaprenyl phosphate => Undecaprenyl-diphospho-N-acetylmuramoyl-L-alanyl-gamma-D-glutamyl-L-lysyl-D-alanyl-D-alanine + UMP in the cytosol. phospho-N-acetylmuramoyl-pentapeptide-transferase (gamma-glutamate) (EC 2.7.8.13), encoded by WP_016151694.1 or CFB_RS22950. MetaNetX MNXR55822.
- Undecaprenyl-diphospho-N-acetylmuramoyl-L-alanyl-gamma-D-glutamyl-L-lysyl-D-alanyl-D-alanine + UDP-N-acetyl-alpha-D-glucosamine(2-) => H+ + Undecaprenyl-diphospho-N-acetylmuramoyl-(N-acetylglucosamine)-L-alanyl-gamma-D-glutamyl-L-lysyl-D-alanyl-D-alanine + UDP in the cytosol. UDP-N-acetylglucosamine-N-acetylmuramyl-(pentapeptide)pyrophosphoryl-undecaprenol N-acetylglucosamine transferase (EC 2.4.1.227), encoded by CFB_RS22965. MetaNetX MNXR55984.
- ATP + Ammonium + Undecaprenyl-diphospho-N-acetylmuramoyl-(N-acetylglucosamine)-L-alanyl-gamma-D-glutamyl-L-lysyl-D-alanyl-D-alanine => ADP + H+ + phosphate + Undecaprenyl-diphospho-N-acetylmuramoyl-(N-acetylglucosamine)-L-alanyl-D-isoglutaminyl-L-lysyl-D-alanyl-D-alanine in the cytosol. glutamine synthetase (uaaGgla) (EC 6.3.1.2), encoded by CFB_RS18185. MetaNetX MNXR83020.
- Undecaprenyl phosphate + UDP-N-acetylmuramoyl-L-alanyl-D-glutamyl-meso-2,6-diaminopimeloyl-D-alanyl-D-alanine => Undecaprenyl-diphospho-N-acetylmuramoyl-L-alanyl-D-glutamyl-meso-2,6-diaminopimeloyl-D-alanyl-D-alanine + UMP in the cytosol. phospho-N-acetylmuramoyl-pentapeptide-transferase (meso-2,6-diaminopimelate) (EC 2.7.8.13), encoded by WP_016151694.1 or CFB_RS22950. MetaNetX MNXR4101.
- UDP-N-acetyl-alpha-D-glucosamine(2-) + Undecaprenyl-diphospho-N-acetylmuramoyl-L-alanyl-D-glutamyl-meso-2,6-diaminopimeloyl-D-alanyl-D-alanine => H+ + Undecaprenyl-diphospho-N-acetylmuramoyl-(N-acetylglucosamine)-L-ala-D-glu-meso-2,6-diaminopimeloyl-D-ala-D-ala + UDP in the cytosol. UDP-N-acetylglucosamine-N-acetylmuramyl-(pentapeptide)pyrophosphoryl-undecaprenol N-acetylglucosamine transferase (EC 2.4.1.227), encoded by CFB_RS22965. MetaNetX MNXR55985.
- ATP + Ammonium + Undecaprenyl-diphospho-N-acetylmuramoyl-(N-acetylglucosamine)-L-ala-D-glu-meso-2,6-diaminopimeloyl-D-ala-D-ala => ADP + H+ + phosphate + Undecaprenyl-diphospho-N-acetylmuramoyl-(N-acetylglucosamine)-L-alanyl-D-glutaminyl-meso-2,6-diaminopimeloyl-D-alanyl-D-alanine in the cytosol. glutamine synthetase (uaagmda) (EC 6.3.1.2), encoded by CFB_RS18185. MetaNetX MNXR83021.
- Peptidoglycan polymer (n-1 subunits) + H+ + Undecaprenyl-diphospho-N-acetylmuramoyl-(N-acetylglucosamine)-L-ala-D-glu-meso-2,6-diaminopimeloyl-D-ala-D-ala => Peptidoglycan polymer (n subunits) + CO2 + Undecaprenyl diphosphate in the cytosol. Peptidoglycan subunit synthesis, encoded by CFB_RS23235 or CFB_RS20460. MetaNetX MNXR67415.
- H2O + Undecaprenyl diphosphate => H+ + phosphate + Undecaprenyl phosphate in the cytosol. undecaprenyl-diphosphatase (EC 3.6.1.27), encoded by CFB_RS15480 or WP_016152399.1 or WP_016154535.1. MetaNetX MNXR55989.
- Peptidoglycan polymer (n-1 subunits) + Prenol-45n teichoic acid-glucose substituted <=> glycerol teichoic acid (n=45), linked, glucose substituted + Undecaprenyl phosphate in the cytosol. Teichoic acid glucose substituted export, encoded by unknown gene and CFB_RS09875. MetaNetX MNXR28653.
- Peptidoglycan polymer (n-1 subunits) + Prenol-45n teichoic acid <=> glycerol teichoic acid (n=45), linked, unsubstituted + Undecaprenyl phosphate in the cytosol. Teichoic acid unsubstituted export, encoded by unknown gene and CFB_RS09875. MetaNetX MNXR28652.
- H+ + NADPH + UDP-N-acetyl-3-O-(1-carboxyvinyl)-D-glucosamine => NADP+ + UDP-N-acetylmuramate in the cytosol. UDP-N-acetylenolpyruvoylglucosamine reductase (EC 1.1.1.158), encoded by CFB_RS18670 or WP_019077982.1. MetaNetX MNXR55988.
- L-alanine + ATP + UDP-N-acetylmuramate => ADP + H+ + phosphate + UDP-N-acetylmuramoyl-L-alanine in the cytosol. UDP-N-acetylmuramoyl-L-alanine synthetase (EC 6.3.2.8), encoded by CFB_RS22970 or (WP_029139463.1 or WP_016153046.1). MetaNetX MNXR55986.
- ATP + D-Glutamate + UDP-N-acetylmuramoyl-L-alanine => ADP + H+ + phosphate + UDP-N-acetylmuramoyl-L-alanyl-D-glutamate in the cytosol. UDP-N-acetylmuramoyl-L-alanyl-D-glutamate synthetase (EC 6.3.2.9), encoded by CFB_RS22955. MetaNetX MNXR5205.
- ATP + L-lysine + UDP-N-acetylmuramoyl-L-alanyl-D-glutamate <=> ADP + H+ + phosphate + UDP-N-acetylmuramoyl-L-alanyl-alpha-D-glutamyl-L-lysine in the cytosol. UDP-N-acetylmuramoyl-L-alanyl-D-glutamate:L-lysine ligase, encoded by WP_019077637.1 or CFB_RS14795.
- meso-2,6-Diaminoheptanedioate + ATP + UDP-N-acetylmuramoyl-L-alanyl-D-glutamate => ADP + H+ + phosphate + UDP-N-acetylmuramoyl-L-alanyl-D-gamma-glutamyl-meso-2,6-diaminopimelate in the cytosol. UDP-N-acetylmuramoyl-L-alanyl-D-glutamyl-meso-2,6-diaminopimelate synthetase (EC 6.3.2.13), encoded by CFB_RS22940. MetaNetX MNXR5186.
- D-Alanyl-D-alanine + ATP + UDP-N-acetylmuramoyl-L-alanyl-D-gamma-glutamyl-meso-2,6-diaminopimelate => ADP + H+ + phosphate + UDP-N-acetylmuramoyl-L-alanyl-D-glutamyl-meso-2,6-diaminopimeloyl-D-alanyl-D-alanine in the cytosol. UDP-N-acetylmuramoyl-L-alanyl-D-glutamyl-meso-2,6-diaminopimeloyl-D-alanyl-D-alanine synthetase (EC 6.3.2.15), no gene assigned. MetaNetX MNXR5251.
- Farnesyl diphosphate + 8 Isopentenyl diphosphate => 8 Diphosphate + Undecaprenyl diphosphate in the cytosol. Undecaprenyl diphosphate synthase (EC 2.5.1.31), encoded by CFB_RS23350. MetaNetX MNXR55990.
- 2-Octaprenyl-6-methoxy-1,4-benzoquinone + S-Adenosyl-L-methionine => 2-Octaprenyl-3-methyl-6-methoxy-1,4-benzoquinone + S-Adenosyl-L-homocysteine + H+ in the cytosol. URFGTT (EC 2.1.1.-), encoded by 670484.3.4562_13.peg. MetaNetX MNXR56039.

Subsystem: Cell wall biosynthesis